SRR9275175.asm1 (Gibbons-Lab/2021_microbiome_course_data): Lipid Metabolism
Organism: an organism or community that the file does not name
8 reactions and 5 genes.
The model file names no subsystems; reactions are grouped by the subsystem or pathway that their identifiers have in BiGG, VMH, KEGG or MetaCyc, so a group may be only a fragment of its pathway.

1. Alkaline phosphatase
   Dihydroxyacetone phosphate + H2O → Dihydroxyacetone + Phosphate  (cytosol)
   Genes: k141_34_60

2. Glycerate kinase
   ATP + (R)-Glycerate → 3-Phospho-D-glycerate + ADP + H+  (cytosol)
   Genes: k141_122_71

3. Glycerophosphodiester phosphodiesterase (Glycerophosphocholine)
   Sn-Glycero-3-phosphocholine + H2O → Choline + Glycerol 3-phosphate + H+  (extracellular space)
   Genes: k141_159_63

4. Glycerophosphodiester phosphodiesterase (Glycerophosphoethanolamine)
   Glycerophosphoglycerol + H2O → Glycerol 3-phosphate + Glycerol + H+  (extracellular space)
   Genes: k141_159_63

5. Glycerophosphodiester phosphodiesterase (Glycerophosphoserine)
   Glycerophosphoserine + H2O → Glycerol 3-phosphate + H+ + L-Serine  (extracellular space)
   Genes: k141_159_63

6. Glycerophosphodiester phosphodiesterase (Glycerophosphoglycerol)
   Glycerophosphoglycerol [extracellular space] + H2O [cytosol] → Glycerol 3-phosphate [cytosol] + Glycerol [cytosol] + H+ [cytosol]
   Genes: k141_159_63

7. Glycerol kinase (reversible)
   ATP + Glycerol → ADP + Glycerol 3-phosphate + H+  (cytosol)
   Genes: k141_34_116

8. NAD diphosphatase, peroxisomal
   H2O + NAD+ ⇌ AMP + NMN + 2 H+  (cytosol)
   Genes: k141_88_122

Genes: k141_34_60, k141_122_71, k141_34_116, k141_159_63, k141_88_122